A KEGG organism pathway
Organism: Rhodopseudomonas palustris DX-1 (Prokaryotes > Bacteria > Alphaproteobacteria > Rhodopseudomonas)
The steps and any description are KEGG's general ones. This genome's genes are matched to them by orthology.
Only part of this genome's gene assignments is listed here.

Reaction sequence 1 (genes listed for only part of it)
1) D-Glyceraldehyde 3-phosphate + Pyruvate <=> 1-Deoxy-D-xylulose 5-phosphate. Pyruvate + D-Glyceraldehyde 3-phosphate <=> 1-Deoxy-D-xylulose 5-phosphate + CO2 (R05636, EC 2.2.1.7). Catalysed by 1-deoxy-D-xylulose-5-phosphate synthase: Rpdx1_1115.
2) 1-Deoxy-D-xylulose 5-phosphate => 2-C-Methyl-D-erythritol 4-phosphate. 2-C-Methyl-D-erythritol 4-phosphate + NADP+ <=> 1-Deoxy-D-xylulose 5-phosphate + NADPH + H+ (R05688, EC 1.1.1.267). Catalysed by 1-deoxy-D-xylulose-5-phosphate reductoisomerase: Rpdx1_2589.
3) 2-C-Methyl-D-erythritol 4-phosphate => 4-(Cytidine 5'-diphospho)-2-C-methyl-D-erythritol. 2-C-Methyl-D-erythritol 4-phosphate + CTP <=> 4-(Cytidine 5'-diphospho)-2-C-methyl-D-erythritol + Diphosphate (R05633, EC 2.7.7.60). Catalysed by 2-C-methyl-D-erythritol 4-phosphate cytidylyltransferase / 2-C-methyl-D-erythritol 2,4-cyclodiphosphate synthase: Rpdx1_2881.
4) 4-(Cytidine 5'-diphospho)-2-C-methyl-D-erythritol => 2-Phospho-4-(cytidine 5'-diphospho)-2-C-methyl-D-erythritol. 4-(Cytidine 5'-diphospho)-2-C-methyl-D-erythritol + ATP <=> 2-Phospho-4-(cytidine 5'-diphospho)-2-C-methyl-D-erythritol + ADP (R05634, EC 2.7.1.148). Catalysed by 4-diphosphocytidyl-2-C-methyl-D-erythritol kinase: Rpdx1_1203.
5) 2-Phospho-4-(cytidine 5'-diphospho)-2-C-methyl-D-erythritol => 2-C-Methyl-D-erythritol 2,4-cyclodiphosphate. 2-Phospho-4-(cytidine 5'-diphospho)-2-C-methyl-D-erythritol <=> 2-C-Methyl-D-erythritol 2,4-cyclodiphosphate + CMP (R05637, EC 4.6.1.12). Catalysed by 2-C-methyl-D-erythritol 4-phosphate cytidylyltransferase / 2-C-methyl-D-erythritol 2,4-cyclodiphosphate synthase: Rpdx1_2881.
6) 2-C-Methyl-D-erythritol 2,4-cyclodiphosphate => 1-Hydroxy-2-methyl-2-butenyl 4-diphosphate. 2-C-Methyl-D-erythritol 2,4-cyclodiphosphate + 2 Reduced ferredoxin <=> 1-Hydroxy-2-methyl-2-butenyl 4-diphosphate + H2O + 2 Oxidized ferredoxin (R08689, EC 1.17.7.1). Catalysed by (E)-4-hydroxy-3-methylbut-2-enyl-diphosphate synthase: Rpdx1_0550. Alternatively: 1-Hydroxy-2-methyl-2-butenyl 4-diphosphate + H2O + Oxidized flavodoxin <=> 2-C-Methyl-D-erythritol 2,4-cyclodiphosphate + Reduced flavodoxin (R10859, EC 1.17.7.3). Catalysed by (E)-4-hydroxy-3-methylbut-2-enyl-diphosphate synthase: Rpdx1_0550.
7) 1-Hydroxy-2-methyl-2-butenyl 4-diphosphate => Isopentenyl diphosphate. 1-Hydroxy-2-methyl-2-butenyl 4-diphosphate + 2 Reduced ferredoxin + 2 H+ <=> Isopentenyl diphosphate + 2 Oxidized ferredoxin + H2O (R05884, EC 1.17.7.4). Catalysed by 4-hydroxy-3-methylbut-2-en-1-yl diphosphate reductase: Rpdx1_1609, Rpdx1_4490.
8) Isopentenyl diphosphate <=> Dimethylallyl diphosphate. Reaction R01123.

Reaction sequence 2
1) Dimethylallyl diphosphate + Isopentenyl diphosphate => Geranyl diphosphate. Dimethylallyl diphosphate + Isopentenyl diphosphate <=> Diphosphate + Geranyl diphosphate (R01658, EC 2.5.1.1). Catalysed by farnesyl diphosphate synthase: Rpdx1_0554; geranylgeranyl diphosphate synthase, type II: Rpdx1_4001.
2) Geranyl diphosphate + Isopentenyl diphosphate => trans,trans-Farnesyl diphosphate. Geranyl diphosphate + Isopentenyl diphosphate <=> Diphosphate + trans,trans-Farnesyl diphosphate (R02003, EC 2.5.1.10). Catalysed by farnesyl diphosphate synthase: Rpdx1_0554; geranylgeranyl diphosphate synthase, type II: Rpdx1_4001.
3) trans,trans-Farnesyl diphosphate + Isopentenyl diphosphate => Geranylgeranyl diphosphate. trans,trans-Farnesyl diphosphate + Isopentenyl diphosphate <=> Diphosphate + Geranylgeranyl diphosphate (R02061, EC 2.5.1.29). Catalysed by geranylgeranyl diphosphate synthase, type II: Rpdx1_4001.

Further reactions
Acetyl-CoA <=> Acetoacetyl-CoA. 2 Acetyl-CoA <=> CoA + Acetoacetyl-CoA (R00238, EC 2.3.1.16, 2.3.1.9). Catalysed by acetyl-CoA C-acetyltransferase: Rpdx1_0561, Rpdx1_0977, Rpdx1_1635, Rpdx1_1908, Rpdx1_2237, Rpdx1_3601, Rpdx1_3775, Rpdx1_3821, Rpdx1_4564.
trans-Anhydromevalonate 5-phosphate => Isopentenyl phosphate. trans-Anhydromevalonate 5-phosphate <=> Isopentenyl phosphate + CO2 (R12895, EC 4.1.1.126). Catalysed by flavin prenyltransferase: Rpdx1_1097.
1-Hydroxy-2-methyl-2-butenyl 4-diphosphate => Dimethylallyl diphosphate. Dimethylallyl diphosphate + 2 Oxidized ferredoxin + H2O <=> 1-Hydroxy-2-methyl-2-butenyl 4-diphosphate + 2 Reduced ferredoxin + 2 H+ (R08210, EC 1.17.7.4). Catalysed by 4-hydroxy-3-methylbut-2-en-1-yl diphosphate reductase: Rpdx1_1609, Rpdx1_4490.
trans,trans-Farnesyl diphosphate => di-trans,poly-cis-Undecaprenyl diphosphate. trans,trans-Farnesyl diphosphate + 8 Isopentenyl diphosphate <=> di-trans,poly-cis-Undecaprenyl diphosphate + 8 Diphosphate (R06447, EC 2.5.1.31). Catalysed by undecaprenyl diphosphate synthase: Rpdx1_2587.
trans,trans-Farnesyl diphosphate => all-trans-Octaprenyl diphosphate. trans,trans-Farnesyl diphosphate + 5 Isopentenyl diphosphate <=> all-trans-Octaprenyl diphosphate + 5 Diphosphate (R09248, EC 2.5.1.90). Catalysed by octaprenyl-diphosphate synthase: Rpdx1_1204.
Geranylgeranyl diphosphate => Phytyl diphosphate. Geranylgeranyl diphosphate + 3 H+ + 3 NADPH <=> Phytyl diphosphate + 3 NADP+ (R02063, EC 1.3.1.83). Catalysed by geranylgeranyl diphosphate/geranylgeranyl-bacteriochlorophyllide a reductase: Rpdx1_3987.

This pathway is Terpenoid backbone biosynthesis - Rhodopseudomonas palustris DX-1.
KEGG pathway rpx00900
Class: Metabolism > Metabolism of terpenoids and polyketides

Terpenoids, also known as isoprenoids, are a large class of natural products consisting of isoprene (C5) units. There are two biosynthetic pathways, the mevalonate pathway and the non-mevalonate pathway or the MEP/DOXP pathway, for the terpenoid building blocks: isopentenyl diphosphate (IPP) and dimethylallyl diphosphate (DMAPP). The action of prenyltransferases then generates higher-order building blocks: geranyl diphosphate (GPP), farsenyl diphosphate (FPP), and geranylgeranyl diphosphate (GGPP), which are the precursors of monoterpenoids (C10), sesquiterpenoids (C15), and diterpenoids (C20), respectively. Condensation of these building blocks gives rise to the precursors of sterols (C30) and carotenoids (C40). The MEP/DOXP pathway is absent in higher animals and fungi, but in green plants the MEP/DOXP and mevalonate pathways co-exist in separate cellular compartments. The MEP/DOXP pathway, operating in the plastids, is responsible for the formation of essential oil monoterpenes and linalyl acetate, some sesquiterpenes, diterpenes, and carotenoids and phytol. The mevalonate pathway, operating in the cytosol, gives rise to triterpenes, sterols, and most sesquiterpenes.
